Pathway: Carbon metabolism - Heliangelus exortis (tourmaline sunangel)
KEGG pathway hek01200
Organism: Heliangelus exortis (tourmaline sunangel)
Projected from a reference pathway through KEGG orthologs, so not all of it need apply to this organism.
Only part of this genome's gene assignments is listed here.
Class: Pathway map

Carbon metabolism is the most basic aspect of life. This map presents an overall view of central carbon metabolism, where the number of carbons is shown for each compound denoted by a circle, excluding a cofactor (CoA, CoM, THF, or THMPT) that is replaced by an asterisk. The map contains carbon utilization pathways of glycolysis (map00010), pentose phosphate pathway (map00030), and citrate cycle (map00020), and six known carbon fixation pathways (map00710 and map00720) as well as some pathways of methane metabolism (map00680). The six carbon fixation pathways are: (1) reductive pentose phosphate cycle (Calvin cycle) in plants and cyanobacteria that perform oxygenic photosynthesis, (2) reductive citrate cycle in photosynthetic green sulfur bacteria and some chemolithoautotrophs, (3) 3-hydroxypropionate bi-cycle in photosynthetic green nonsulfur bacteria, two variants of 4-hydroxybutyrate pathways in Crenarchaeota called (4) hydroxypropionate-hydroxybutyrate cycle and (5) dicarboxylate-hydroxybutyrate cycle, and (6) reductive acetyl-CoA pathway in methanogenic bacteria.

## Citrate cycle (TCA cycle, Krebs cycle) (module M00009, partly present)
(1) Acetyl-CoA + Oxaloacetate <=> Citrate. Reaction R00351.
(2) Citrate => Isocitrate. Citrate <=> cis-Aconitate + H2O (R01325, EC 4.2.1.3). Catalysed by aconitate hydratase: ACO1 (139790288), ACO2 (139790354). Then: Isocitrate <=> cis-Aconitate + H2O (R01900, EC 4.2.1.3). Catalysed by aconitate hydratase: ACO1, ACO2. Alternatively: Citrate <=> Isocitrate (R01324, EC 4.2.1.3). Catalysed by aconitate hydratase: ACO1, ACO2.
(3) Isocitrate <=> 2-Oxoglutarate. Isocitrate + NAD+ <=> 2-Oxoglutarate + CO2 + NADH + H+ (R00709, EC 1.1.1.41). Catalysed by isocitrate dehydrogenase (NAD+): IDH3B (139800284), IDH3A (139801016).
(4) 2-Oxoglutarate + Enzyme N6-(lipoyl)lysine => [Dihydrolipoyllysine-residue succinyltransferase] S-succinyldihydrolipoyllysine. Reaction R00621 then R03316 or R01700.
(5) [Dihydrolipoyllysine-residue succinyltransferase] S-succinyldihydrolipoyllysine => Succinyl-CoA + Enzyme N6-(dihydrolipoyl)lysine. Reaction R02570.
(6) Enzyme N6-(dihydrolipoyl)lysine => Enzyme N6-(lipoyl)lysine. Enzyme N6-(dihydrolipoyl)lysine + NAD+ <=> Enzyme N6-(lipoyl)lysine + NADH + H+ (R07618, EC 1.8.1.4). Catalysed by dihydrolipoyl dehydrogenase: DLD (139791554).
(7) Succinyl-CoA <=> Succinate. GTP + Succinate + CoA <=> GDP + Orthophosphate + Succinyl-CoA (R00432, EC 6.2.1.4). Catalysed by succinyl-CoA synthetase alpha subunit: SUCLG1 (139800363); succinyl-CoA synthetase beta subunit: SUCLA2 (139794140), SUCLG2 (139801680). Alternatively: ITP + Succinate + CoA <=> IDP + Orthophosphate + Succinyl-CoA (R00727, EC 6.2.1.4). Catalysed by succinyl-CoA synthetase alpha subunit: SUCLG1; succinyl-CoA synthetase beta subunit: SUCLA2, SUCLG2.
(8) Succinate <=> Fumarate. Reaction R02164.
(9) Fumarate <=> (S)-Malate. (S)-Malate <=> Fumarate + H2O (R01082, EC 4.2.1.2). Catalysed by fumarate hydratase, class II: FH (139792897).
(10) (S)-Malate <=> Oxaloacetate. (S)-Malate + NAD+ <=> Oxaloacetate + NADH + H+ (R00342, EC 1.1.1.37). Catalysed by malate dehydrogenase: MDH2 (139805899).

## Glycine cleavage system (module M00621, partly present)
(1) Glycine + Lipoylprotein => [Protein]-S8-aminomethyldihydrolipoyllysine + CO2. Reaction R03425.
(2) [Protein]-S8-aminomethyldihydrolipoyllysine + Tetrahydrofolate <=> Dihydrolipoylprotein + 5,10-Methylenetetrahydrofolate + Ammonia (R04125, EC 2.1.2.10). Catalysed by glycine cleavage system T protein (aminomethyltransferase): AMT (139801407).
(3) Dihydrolipoylprotein => Lipoylprotein. Dihydrolipoylprotein + NAD+ <=> Lipoylprotein + NADH + H+ (R03815, EC 1.8.1.4). Catalysed by dihydrolipoyl dehydrogenase: DLD.
(4) From the substrate of step 2: Glycine + Tetrahydrofolate => Ammonia + 5,10-Methylenetetrahydrofolate. Glycine + Tetrahydrofolate + NAD+ <=> 5,10-Methylenetetrahydrofolate + Ammonia + CO2 + NADH + H+ (R01221, EC 1.4.1.27). Catalysed by dihydrolipoyl dehydrogenase: DLD; glycine cleavage system T protein (aminomethyltransferase): AMT.

## Pentose phosphate pathway, oxidative phase, glucose-6P => ribulose-5P (module M00006, partly present)
(1) beta-D-Glucose 6-phosphate => D-Glucono-1,5-lactone 6-phosphate. Reaction R02736 or R10907.
(2) D-Glucono-1,5-lactone 6-phosphate => 6-Phospho-D-gluconate. Reaction R02035.
(3) 6-Phospho-D-gluconate => D-Ribulose 5-phosphate. 6-Phospho-D-gluconate + NADP+ <=> D-Ribulose 5-phosphate + CO2 + NADPH + H+ (R01528, EC 1.1.1.44). Catalysed by 6-phosphogluconate dehydrogenase: PGD (139806887). Alternatively: 6-Phospho-D-gluconate + NAD+ <=> D-Ribulose 5-phosphate + CO2 + NADH + H+ (R10221, EC 1.1.1.343). Catalysed by 6-phosphogluconate dehydrogenase: PGD.

## Further reactions
* Propanoyl-CoA => (S)-Methylmalonyl-CoA. ATP + Propanoyl-CoA + HCO3- <=> ADP + Orthophosphate + (S)-Methylmalonyl-CoA (R01859, EC 6.4.1.3). Catalysed by propionyl-CoA carboxylase beta subunit: PCCB (139799706).
* (R)-Methylmalonyl-CoA <=> Succinyl-CoA (R00833, EC 5.4.99.2). Catalysed by methylmalonyl-CoA mutase: MMUT (139795307).
* D-Glyceraldehyde 3-phosphate <=> Glycerone phosphate (R01015, EC 5.3.1.1). Catalysed by triosephosphate isomerase (TIM): TPI1 (139805287).
* D-Glyceraldehyde 3-phosphate + Glycerone phosphate <=> D-Fructose 1,6-bisphosphate. D-Fructose 1,6-bisphosphate <=> Glycerone phosphate + D-Glyceraldehyde 3-phosphate (R01068, EC 4.1.2.13). Catalysed by fructose-bisphosphate aldolase, class I: ALDOB (139789920), ALDOC (139805868).
* D-Erythrose 4-phosphate + Glycerone phosphate => Sedoheptulose 1,7-bisphosphate. Sedoheptulose 1,7-bisphosphate <=> Glycerone phosphate + D-Erythrose 4-phosphate (R01829, EC 4.1.2.13). Catalysed by fructose-bisphosphate aldolase, class I: ALDOB, ALDOC.
* alpha-D-Glucose => alpha-D-Glucose 6-phosphate. ATP + alpha-D-Glucose <=> ADP + alpha-D-Glucose 6-phosphate (R01786, EC 2.7.1.1). Catalysed by hexokinase: LOC139788831 (139788831), LOC139798420 (139798420), LOC139798421 (139798421), HK3 (139803088).
* 3-Phospho-D-glycerate <=> 2-Phospho-D-glycerate. 2-Phospho-D-glycerate <=> 3-Phospho-D-glycerate (R01518, EC 5.4.2.11). Catalysed by 2,3-bisphosphoglycerate-dependent phosphoglycerate mutase: PGAM1 (139798220).
* Phosphoenolpyruvate => Pyruvate. ATP + Pyruvate <=> ADP + Phosphoenolpyruvate (R00200, EC 2.7.1.40). Catalysed by pyruvate kinase: PKM (139801065).
* Glyoxylate + L-Glutamate => 2-Oxoglutarate + Glycine. Glycine + 2-Oxoglutarate <=> Glyoxylate + L-Glutamate (R00372, EC 2.6.1.44). Catalysed by alanine-glyoxylate transaminase / serine-glyoxylate transaminase / serine-pyruvate transaminase: AGXT (139799576).
* Glyoxylate => Glycine. L-Alanine + Glyoxylate <=> Pyruvate + Glycine (R00369, EC 2.6.1.44). Catalysed by alanine-glyoxylate transaminase / serine-glyoxylate transaminase / serine-pyruvate transaminase: AGXT.
* L-Serine + Glyoxylate <=> Hydroxypyruvate + Glycine (R00588, EC 2.6.1.45). Catalysed by alanine-glyoxylate transaminase / serine-glyoxylate transaminase / serine-pyruvate transaminase: AGXT.
* Acetate => Acetyl-CoA. ATP + Acetate + CoA <=> AMP + Diphosphate + Acetyl-CoA (R00235, EC 6.2.1.1). Catalysed by acetyl-CoA synthetase: ACSS1 (139794415), LOC139797134 (139797134), ACSS2 (139803484).
* Propanoyl-CoA => Propenoyl-CoA. Propanoyl-CoA + Oxygen <=> Propenoyl-CoA + Hydrogen peroxide (R12356, EC 1.3.3.6). Catalysed by acyl-CoA oxidase: ACOX3 (139800433), ACOX1 (139805586).
* 3-Hydroxypropionyl-CoA => 3-Hydroxypropanoate. 3-Hydroxypropanoate + CoA <=> 3-Hydroxypropionyl-CoA + H2O (R03158, EC 3.1.2.4). Catalysed by 3-hydroxyisobutyryl-CoA hydrolase: HIBCH (139797850).
* O-Phospho-L-serine => L-Serine. O-Phospho-L-serine + H2O <=> L-Serine + Orthophosphate (R00582, EC 3.1.3.3). Catalysed by phosphoserine phosphatase: PSPH (139806226).
* Pyruvate => Acetyl-CoA. Pyruvate + CoA + NAD+ <=> Acetyl-CoA + CO2 + NADH + H+ (R00209, EC 1.2.1.104). Catalysed by pyruvate dehydrogenase E1 component subunit beta: PDHB (139801645); dihydrolipoyl dehydrogenase: DLD.
* Butanoyl-CoA => Crotonoyl-CoA. Butanoyl-CoA + FAD <=> FADH2 + Crotonoyl-CoA (R01175, EC 1.3.3.6). Catalysed by acyl-CoA oxidase: ACOX3, ACOX1.
* 2-Oxoglutarate => Succinyl-CoA. 2-Oxoglutarate + CoA + NAD+ <=> Succinyl-CoA + CO2 + NADH + H+ (R08549, EC 1.2.1.105). Catalysed by dihydrolipoyl dehydrogenase: DLD.
* L-Serine => Ammonia + Pyruvate. L-Serine <=> Pyruvate + Ammonia (R00220, EC 4.3.1.19). Catalysed by threonine dehydratase: LOC139798144 (139798144).
* D-Gluconic acid => 6-Phospho-D-gluconate. ATP + D-Gluconic acid <=> ADP + 6-Phospho-D-gluconate (R01737, EC 2.7.1.12). Catalysed by gluconokinase: IDNK (139790359).
* D-Glucono-1,5-lactone => D-Gluconic acid. D-Glucono-1,5-lactone + H2O <=> D-Gluconic acid (R01519, EC 3.1.1.17). Catalysed by gluconolactonase: RGN (139797519), LOC139797532 (139797532).
